# Cationic antimicrobial peptide (CAMP) resistance - Helicobacter pylori P12
KEGG pathway hpp01503
Organism: Helicobacter pylori P12 (Prokaryotes > Bacteria > Campylobacterota > Helicobacter)
Derived from the reference map by orthology, which does not show that the pathway is active here.
Class: Human Diseases > Drug resistance: antimicrobial

Cationic antimicrobial peptides (CAMPs) play an important role in host defense against microbial infection and are key components of the innate immune response. These are found among all classes of life ranging from prokaryotes to humans. In addition to the natural peptides, thousands of synthetic variants have been produced. CAMPs weaken the integrity of the bacterial inner and outer membranes and subsequently kill bacterial cells. On the other hand, bacteria have developed a number of mechanisms against CAMPs. These resistance mechanisms include decreased affinity to CAMPs by substitution of anionic cell surface constituents with cationic molecules; biosynthesis and crosslinking of cell envelope components; external trapping mechanisms that bind or neutralize the CAMPs by direct secretion of proteins, or the release of CAMPs binding molecules from the host cell surface; membrane efflux pumps; and production of peptidases.

[Interactions and regulation (reference wiring, genes placed by orthology)]
hefB binds hefC.
The complex of hefB + hefC binds hefA/HPP12_1467 [tolC].
lpxA activates KDO2-lipid A.

[Genes]
HPP12_0020: integral membrane protein [K03760; EC 2.7.8.43]
amiA (HPP12_0781): N-acetylmuramoyl-L-alanine amidase [K01448; EC 3.5.1.28]
HPP12_0425: serine protease [K04771; EC 3.4.21.107]
ppiA (HPP12_1419): peptidyl-prolyl cis-trans isomerase B [K03767; EC 5.2.1.8]
hefB (HPP12_0614): membrane fusion protein of the HefABC efflux system HefB [K03585]
hefC (HPP12_0615): cytoplasmic pump protein of the HefABC efflux system HefC [K18138]
hefA (HPP12_0613): outer-membrane protein of the HefABC efflux system HefA [K12340]
HPP12_1467: outer membrane efflux protein [K12340]
lpxA (HPP12_1370): UDP-N-acetylglucosamine acyltransferase [K00677; EC 2.3.1.129]
